One subsystem of CA1 (SystemsBioinformatics/pub-data), a genome-scale metabolic model of Lactiplantibacillus plantarum WCFS1: 13 reactions and 6 genes.
The model file names no subsystems; reactions are grouped by the subsystem or pathway that their identifiers have in BiGG, VMH, KEGG or MetaCyc, so a group may be only a fragment of its pathway.

1. Fatty acid biosynthesis (n-C10:0)
   11 H+ + 8 Nicotinamide adenine dinucleotide phosphate - reduced + Acetoacetyl-ACP + 3 Malonyl-[acyl-carrier protein] -> 4 H2O + 8 Nicotinamide adenine dinucleotide phosphate + 3 CO2 + 3 Acyl carrier protein + Decanoyl-ACP (n-C10:0ACP)  (cytosol)
   Genes: lp_1674
   Note: MetaNetX (MNX) Equation: MNXR81845

2. Fatty acid biosynthesis (n-C12:0)
   3 H+ + 2 Nicotinamide adenine dinucleotide phosphate - reduced + Malonyl-[acyl-carrier protein] + Decanoyl-ACP (n-C10:0ACP) -> H2O + 2 Nicotinamide adenine dinucleotide phosphate + CO2 + Acyl carrier protein + Dodecanoyl-ACP (n-C12:0ACP)  (cytosol)
   Genes: lp_1674
   Note: MetaNetX (MNX) Equation: MNXR68938

3. Fatty acid biosynthesis (n-C14:0)
   3 H+ + 2 Nicotinamide adenine dinucleotide phosphate - reduced + Malonyl-[acyl-carrier protein] + Dodecanoyl-ACP (n-C12:0ACP) -> H2O + 2 Nicotinamide adenine dinucleotide phosphate + CO2 + Acyl carrier protein + Myristoyl-ACP (n-C14:0ACP)  (cytosol)
   Genes: lp_1674
   Note: MetaNetX (MNX) Equation: MNXR55397

4. Fatty acid biosynthesis (n-C16:0)
   3 H+ + 2 Nicotinamide adenine dinucleotide phosphate - reduced + Malonyl-[acyl-carrier protein] + Myristoyl-ACP (n-C14:0ACP) -> H2O + 2 Nicotinamide adenine dinucleotide phosphate + CO2 + Acyl carrier protein + Palmitoyl-ACP (n-C16:0ACP)  (cytosol)
   Genes: lp_1674
   Note: MetaNetX (MNX) Equation: MNXR47380

5. Fatty acid biosynthesis (n-C18:0)
   3 H+ + 2 Nicotinamide adenine dinucleotide phosphate - reduced + Malonyl-[acyl-carrier protein] + Palmitoyl-ACP (n-C16:0ACP) -> H2O + 2 Nicotinamide adenine dinucleotide phosphate + CO2 + Acyl carrier protein + Octadecanoyl-ACP (n-C18:0ACP)  (cytosol)
   Genes: lp_1674
   Note: MetaNetX (MNX) Equation: MNXR47382

6. Fatty acid biosynthesis (n-C18:1)
   2 H+ + Nicotinamide adenine dinucleotide phosphate - reduced + Malonyl-[acyl-carrier protein] + Palmitoyl-ACP (n-C16:0ACP) -> H2O + Nicotinamide adenine dinucleotide phosphate + CO2 + Acyl carrier protein + Cis-octadec-11-enoyl-[acyl-carrier protein] (n-C18:1)  (cytosol)
   Genes: lp_1674
   Note: MetaNetX (MNX) Equation: MNXR82778

7. KAS HP2
   2 H+ + Nicotinamide adenine dinucleotide phosphate - reduced + Malonyl-[acyl-carrier protein] + Palmitoyl-ACP (n-C16:0ACP) -> Nicotinamide adenine dinucleotide phosphate + CO2 + Acyl carrier protein + (R)-3-Hydroxyoctadecanoyl-[acyl-carrier protein]  (cytosol)
   Genes: lp_1674
   Note: MetaNetX (MNX) Equation: MNXR69297

8. Fatty acid biosynthesis (n-C16:1)
   2 H+ + Nicotinamide adenine dinucleotide phosphate - reduced + Malonyl-[acyl-carrier protein] + Myristoyl-ACP (n-C14:0ACP) -> H2O + Nicotinamide adenine dinucleotide phosphate + CO2 + Acyl carrier protein + Cis-hexadec-9-enoyl-[acyl-carrier protein] (n-C16:1)  (cytosol)
   Genes: lp_1674
   Note: MetaNetX (MNX) Equation: MNXR82777

9. KAS HP
   2 H+ + Nicotinamide adenine dinucleotide phosphate - reduced + Malonyl-[acyl-carrier protein] + Myristoyl-ACP (n-C14:0ACP) -> Nicotinamide adenine dinucleotide phosphate + CO2 + Acyl carrier protein + R-3-hydroxypalmitoyl-[acyl-carrier protein]  (cytosol)
   Genes: lp_1674
   Note: MetaNetX (MNX) Equation: MNXR47404

10. Fatty acid biosynthesis (n-C14:1)
   2 H+ + Nicotinamide adenine dinucleotide phosphate - reduced + Malonyl-[acyl-carrier protein] + Dodecanoyl-ACP (n-C12:0ACP) -> H2O + Nicotinamide adenine dinucleotide phosphate + CO2 + Acyl carrier protein + Cis-tetradec-7-enoyl-[acyl-carrier protein] (n-C14:1)  (cytosol)
   Genes: lp_1674
   Note: MetaNetX (MNX) Equation: MNXR82776

11. B-ketoacyl synthetase (octadecanoate), EC 2.3.1.41
   23 H+ + 16 Nicotinamide adenine dinucleotide phosphate - reduced + 8 Malonyl-CoA + Acetyl-CoA -> 7 H2O + 9 Coenzyme A + 16 Nicotinamide adenine dinucleotide phosphate + Octadecanoate (n-C18:0) + 8 CO2  (cytosol)
   Genes: lp_1675 or (lp_1675 and lp_1677 and lp_3033) or (lp_1671 and lp_1675 and lp_1681 and lp_3033)
   Note: MetaNetX (MNX) Equation: MNXR3151

12. B-ketoacyl synthetase (n-C18:1)
   22 H+ + 15 Nicotinamide adenine dinucleotide phosphate - reduced + 8 Malonyl-CoA + Acetyl-CoA -> 7 H2O + 9 Coenzyme A + 15 Nicotinamide adenine dinucleotide phosphate + Octadecenoate (n-C18:1) + 8 CO2  (cytosol)
   Genes: lp_1675 or (lp_1675 and lp_1677 and lp_3033) or (lp_1671 and lp_1675 and lp_1681 and lp_3033)
   Note: MetaNetX (MNX) Equation: MNXR83173

13. B-ketoacyl synthetase (n-C16:1)
   19 H+ + 13 Nicotinamide adenine dinucleotide phosphate - reduced + 7 Malonyl-CoA + Acetyl-CoA -> 6 H2O + 8 Coenzyme A + 13 Nicotinamide adenine dinucleotide phosphate + Hexadecenoate (n-C16:1) + 7 CO2  (cytosol)
   Genes: lp_1675 or (lp_1675 and lp_1677 and lp_3033) or (lp_1671 and lp_1675 and lp_1681 and lp_3033)
   Note: MetaNetX (MNX) Equation: MNXR3163

Subsystem: Fatty acid synthesis